A KEGG organism pathway
Organism: Staphylococcus aureus subsp. aureus USA300_TCH1516 (CA-MRSA) (Prokaryotes > Bacteria > Bacilli > Staphylococcus)
Derived from the reference map by orthology, which does not show that the pathway is active here.

Reaction sequence 1:
Step 1: trans,trans-Farnesyl diphosphate => Presqualene diphosphate. 2 trans,trans-Farnesyl diphosphate <=> Diphosphate + Presqualene diphosphate (R00702, EC 2.5.1.96). Catalysed by 4,4'-diapophytoene synthase: crtM (USA300HOU_2557).
Step 2: Presqualene diphosphate => 4,4'-Diapophytoene. Presqualene diphosphate <=> 4,4'-Diapophytoene + Diphosphate (R09793, EC 2.5.1.96). Catalysed by 4,4'-diapophytoene synthase: crtM.
Step 3: 4,4'-Diapophytoene => 4,4'-Diaponeurosporene. 4,4'-Diapophytoene + 3 FAD <=> 4,4'-Diaponeurosporene + 3 FADH2 (R07653, EC 1.3.8.2). Catalysed by 4,4'-diapophytoene desaturase: crtN (USA300HOU_2556).
Step 4: 4,4'-Diaponeurosporene => 4,4'-Diaponeurosporen-4-al. 4,4'-Diaponeurosporene + 2 Reduced acceptor + 2 Oxygen <=> 4,4'-Diaponeurosporen-4-al + 2 Acceptor + 3 H2O (R09727, EC 1.14.99.44). Catalysed by diapolycopene oxygenase: USA300HOU_2559.
Step 5: 4,4'-Diaponeurosporen-4-al => 4,4'-Diaponeurosporenic acid. 4,4'-Diaponeurosporen-4-al + Reduced acceptor + Oxygen <=> 4,4'-Diaponeurosporenic acid + Acceptor + H2O (R09728, EC 1.2.99.-). Catalysed by 4,4'-diapolycopenoate synthase / 4,4'-diaponeurosporenal dehydrogenase: aldH1 (USA300HOU_1923); diapolycopene oxygenase: USA300HOU_2559.
Step 6: 4,4'-Diaponeurosporenic acid <=> Glucosyl-4,4'-diaponeurosporenoate (R07655, EC 2.4.1.-). Catalysed by 4,4'-diaponeurosporenoate glycosyltransferase: USA300HOU_2558.
Step 7: Glucosyl-4,4'-diaponeurosporenoate <=> Staphyloxanthin (R07656, EC 2.3.1.-). Catalysed by glycosyl-4,4'-diaponeurosporenoate acyltransferase: USA300HOU_2560.

Further reactions:
4,4'-Diaponeurosporene => 4,4'-Diaponeurosporenic acid. 4,4'-Diaponeurosporene + 3 Reduced acceptor + 3 Oxygen <=> 4,4'-Diaponeurosporenic acid + 3 Acceptor + 4 H2O (R07654). Catalysed by diapolycopene oxygenase: USA300HOU_2559.
4,4'-Diaponeurosporene => 4,4'-Diapolycopene. 4,4'-Diaponeurosporene + FAD <=> 4,4'-Diapolycopene + FADH2 (R09746, EC 1.3.8.2). Catalysed by 4,4'-diapophytoene desaturase: crtN.
4,4'-Diapolycopene => 4,4'-Diapolycopenedial. 4,4'-Diapolycopene + 4 Reduced acceptor + 4 Oxygen <=> 4,4'-Diapolycopenedial + 4 Acceptor + 6 H2O (R09671, EC 1.14.99.44). Catalysed by diapolycopene oxygenase: USA300HOU_2559.
4,4'-Diapolycopenedial => 4,4'-Diapolycopene-4,4'-dioate. 4,4'-Diapolycopenedial + 2 H2O + 2 Acceptor <=> 4,4'-Diapolycopene-4,4'-dioate + 2 Reduced acceptor (R11914, EC 1.2.99.10). Catalysed by 4,4'-diapolycopenoate synthase / 4,4'-diaponeurosporenal dehydrogenase: aldH1.

The pathway described above: Carotenoid biosynthesis - Staphylococcus aureus subsp. aureus USA300_TCH1516 (CA-MRSA)
KEGG pathway sax00906
Class: Metabolism > Metabolism of terpenoids and polyketides

Modules complete in this genome:
Staphyloxanthin biosynthesis, bacteria, farnesyl-PP => staphyloxanthin (M01038)
